Acyl-CoA hydrolysis in Homo sapiens
Subsystem of blankName (saracardoso/Metabolic_Models), a genome-scale metabolic model of Homo sapiens. It holds 62 reactions and 8 genes.

1. MAR00154, EC 3.1.2.2
   H2O + propanoyl-CoA -> CoA + H+ + propanoate  (cytosol)
   Genes: ACOT7 or ACOT2 or ACOT9 or BAAT or ACOT4 or ACOT1 or ACOT6
   Evidence: PMID 11013297, 11013297 Closed in the default model.

2. MAR00189, EC 3.1.2.2
   H2O + lauroyl-CoA -> CoA + H+ + lauric acid  (cytosol)
   Genes: ACOT7 or ACOT2 or BAAT or ACOT4 or ACOT1 or ACOT6 Closed in the default model.

3. MAR00193, EC 3.1.2.2
   H2O + tridecanoyl-CoA -> CoA + H+ + tridecylic acid  (cytosol)
   Genes: ACOT7 or ACOT2 or BAAT or ACOT4 or ACOT1 or ACOT6 Closed in the default model.

4. MAR00197, EC 3.1.2.2
   H2O + myristoyl-CoA -> CoA + H+ + myristic acid  (cytosol)
   Genes: ACOT7 or ACOT2 or BAAT or ACOT4 or ACOT1 or ACOT6 Closed in the default model.

5. MAR00201, EC 3.1.2.2
   (9E)-tetradecenoyl-CoA + H2O -> (9E)-tetradecenoic acid + CoA + H+  (cytosol)
   Genes: ACOT7 or ACOT2 or BAAT or ACOT4 or ACOT1 or ACOT6 Closed in the default model.

6. MAR00206, EC 3.1.2.2
   (7Z)-tetradecenoyl-CoA + H2O -> (7Z)-tetradecenoic acid + CoA + H+  (cytosol)
   Genes: ACOT7 or ACOT2 or BAAT or ACOT4 or ACOT1 or ACOT6 Closed in the default model.

7. MAR00210, EC 3.1.2.2
   5-tetradecenoyl-CoA + H2O -> CoA + H+ + physeteric acid  (cytosol)
   Genes: ACOT7 or ACOT2 or BAAT or ACOT4 or ACOT1 or ACOT6 Closed in the default model.

8. MAR00214, EC 3.1.2.2
   H2O + pentadecanoyl-CoA -> CoA + H+ + pentadecylic acid  (cytosol)
   Genes: ACOT7 or ACOT2 or BAAT or ACOT4 or ACOT1 or ACOT6 Closed in the default model.

9. MAR00223, EC 3.1.2.2
   H2O + palmitoyl-CoA -> CoA + H+ + palmitate  (cytosol)
   Genes: ACOT7 or ACOT2 or BAAT or ACOT4 or ACOT1 or ACOT6 Closed in the default model.

10. MAR00230, EC 3.1.2.2
   H2O + palmitoleoyl-CoA -> CoA + H+ + palmitolate  (cytosol)
   Genes: ACOT7 or ACOT2 or BAAT or ACOT4 or ACOT1 or ACOT6 Closed in the default model.

11. MAR00234, EC 3.1.2.2
   7-hexadecenoyl-CoA + H2O -> 7-palmitoleic acid + CoA + H+  (cytosol)
   Genes: ACOT7 or ACOT2 or BAAT or ACOT4 or ACOT1 or ACOT6 Closed in the default model.

12. MAR00238, EC 3.1.2.2
   H2O + heptadecanoyl-CoA -> CoA + H+ + margaric acid  (cytosol)
   Genes: ACOT7 or ACOT2 or BAAT or ACOT4 or ACOT1 or ACOT6 Closed in the default model.

13. MAR00242, EC 3.1.2.2
   (10Z)-heptadecenoyl-CoA + H2O -> (10Z)-heptadecenoic acid + CoA + H+  (cytosol)
   Genes: ACOT7 or ACOT2 or BAAT or ACOT4 or ACOT1 or ACOT6 Closed in the default model.

14. MAR00246, EC 3.1.2.2
   9-heptadecenoyl-CoA + H2O -> 9-heptadecylenic acid + CoA + H+  (cytosol)
   Genes: ACOT7 or ACOT2 or BAAT or ACOT4 or ACOT1 or ACOT6 Closed in the default model.

15. MAR00250, EC 3.1.2.2
   H2O + stearoyl-CoA -> CoA + H+ + stearate  (cytosol)
   Genes: ACOT7 or ACOT2 or BAAT or ACOT4 or ACOT1 or ACOT6
   Evidence: PMID 10092594, 9153233, 16103133, 16940157, 16103133, 16940157, 10578051, 16103133, 16940157, 16103133, 16940157, 16103133, 16940157, 16940157 Closed in the default model.

16. MAR00256, EC 3.1.2.2
   (13Z)-octadecenoyl-CoA + H2O -> (13Z)-octadecenoic acid + CoA + H+  (cytosol)
   Genes: ACOT7 or ACOT2 or BAAT or ACOT4 or ACOT1 or ACOT6 Closed in the default model.

17. MAR00260, EC 3.1.2.2
   cis-vaccenoyl-CoA + H2O -> cis-vaccenic acid + CoA + H+  (cytosol)
   Genes: ACOT7 or ACOT2 or BAAT or ACOT4 or ACOT1 or ACOT6 Closed in the default model.

18. MAR00264, EC 3.1.2.2
   H2O + oleoyl-CoA -> CoA + H+ + oleate  (cytosol)
   Genes: ACOT7 or ACOT2 or BAAT or ACOT4 or ACOT1 or ACOT6

19. MAR00268, EC 3.1.2.2
   (9E)-octadecenoyl-CoA + H2O -> CoA + elaidate + H+  (cytosol)
   Genes: ACOT7 or ACOT2 or BAAT or ACOT4 or ACOT1 or ACOT6 Closed in the default model.

20. MAR00272, EC 3.1.2.2
   (7Z)-octadecenoyl-CoA + H2O -> (7Z)-octadecenoic acid + CoA + H+  (cytosol)
   Genes: ACOT7 or ACOT2 or BAAT or ACOT4 or ACOT1 or ACOT6 Closed in the default model.

21. MAR00276, EC 3.1.2.2
   (6Z,9Z)-octadecadienoyl-CoA + H2O -> (6Z,9Z)-octadecadienoic acid + CoA + H+  (cytosol)
   Genes: ACOT7 or ACOT2 or BAAT or ACOT4 or ACOT1 or ACOT6 Closed in the default model.

22. MAR00280, EC 3.1.2.2
   H2O + nonadecanoyl-CoA -> CoA + H+ + nonadecylic acid  (cytosol)
   Genes: ACOT7 or ACOT2 or BAAT or ACOT4 or ACOT1 or ACOT6 Closed in the default model.

23. MAR00284, EC 3.1.2.2
   eicosanoyl-CoA + H2O -> CoA + eicosanoate + H+  (cytosol)
   Genes: ACOT7 or ACOT2 or BAAT or ACOT4 or ACOT1 or ACOT6
   Evidence: PMID 10092594, 9153233, 16103133, 16940157, 16103133, 16940157, 10578051, 16103133, 16940157, 16103133, 16940157, 16103133, 16940157, 16940157 Closed in the default model.

24. MAR00290, EC 3.1.2.2
   (13Z)-eicosenoyl-CoA + H2O -> (13Z)-eicosenoic acid + CoA + H+  (cytosol)
   Genes: ACOT7 or ACOT2 or BAAT or ACOT4 or ACOT1 or ACOT6 Closed in the default model.

25. MAR00294, EC 3.1.2.2
   (11Z)-eicosenoyl-CoA + H2O -> cis-gondoic acid + CoA + H+  (cytosol)
   Genes: ACOT7 or ACOT2 or BAAT or ACOT4 or ACOT1 or ACOT6 Closed in the default model.

26. MAR00298, EC 3.1.2.2
   9-eicosenoyl-CoA + H2O -> 9-eicosenoic acid + CoA + H+  (cytosol)
   Genes: ACOT7 or ACOT2 or BAAT or ACOT4 or ACOT1 or ACOT6 Closed in the default model.

27. MAR00302, EC 3.1.2.2
   (8Z,11Z)-eicosadienoyl-CoA + H2O -> 8,11-eicosadienoic acid + CoA + H+  (cytosol)
   Genes: ACOT7 or ACOT2 or BAAT or ACOT4 or ACOT1 or ACOT6 Closed in the default model.

28. MAR00306, EC 3.1.2.2
   (5Z,8Z,11Z)-eicosatrienoyl-CoA + H2O -> CoA + H+ + mead acid  (cytosol)
   Genes: ACOT7 or ACOT2 or BAAT or ACOT4 or ACOT1 or ACOT6 Closed in the default model.

29. MAR00310, EC 3.1.2.2
   H2O + heneicosanoyl-CoA -> CoA + H+ + henicosanoic acid  (cytosol)
   Genes: ACOT7 or ACOT2 or BAAT or ACOT4 or ACOT1 or ACOT6 Closed in the default model.

30. MAR00314, EC 3.1.2.2
   docosanoyl-CoA + H2O -> behenic acid + CoA + H+  (cytosol)
   Genes: ACOT7 or ACOT2 or BAAT or ACOT4 or ACOT1 or ACOT6
   Evidence: PMID 10092594, 9153233, 16103133, 16940157, 16103133, 16940157, 10578051, 16103133, 16940157, 16103133, 16940157, 16103133, 16940157, 16940157 Closed in the default model.

31. MAR00320, EC 3.1.2.2
   (13Z)-docosenoyl-CoA + H2O -> cis-erucic acid + CoA + H+  (cytosol)
   Genes: ACOT7 or ACOT2 or BAAT or ACOT4 or ACOT1 or ACOT6 Closed in the default model.

32. MAR00324, EC 3.1.2.2
   (11Z)-docosenoyl-CoA + H2O -> cis-cetoleic acid + CoA + H+  (cytosol)
   Genes: ACOT7 or ACOT2 or BAAT or ACOT4 or ACOT1 or ACOT6 Closed in the default model.

33. MAR00328, EC 3.1.2.2
   H2O + tricosanoyl-CoA -> CoA + H+ + tricosanoic acid  (cytosol)
   Genes: ACOT7 or ACOT2 or BAAT or ACOT4 or ACOT1 or ACOT6 Closed in the default model.

34. MAR00332, EC 3.1.2.2
   H2O + tetracosanoyl-CoA -> CoA + H+ + lignocerate  (cytosol)
   Genes: ACOT7 or ACOT2 or BAAT or ACOT4 or ACOT1 or ACOT6
   Evidence: PMID 10092594, 9153233, 16103133, 16940157, 16103133, 16940157, 10578051, 16103133, 16940157, 16103133, 16940157, 16103133, 16940157, 16940157 Closed in the default model.

35. MAR00338, EC 3.1.2.2
   (15Z)-tetracosenoyl-CoA + H2O -> CoA + H+ + nervonic acid  (cytosol)
   Genes: ACOT7 or ACOT2 or BAAT or ACOT4 or ACOT1 or ACOT6 Closed in the default model.

36. MAR00342, EC 3.1.2.2
   H2O + hexacosanoyl-CoA -> cerotic acid + CoA + H+  (cytosol)
   Genes: ACOT7 or ACOT2 or BAAT or ACOT4 or ACOT1 or ACOT6 Closed in the default model.

37. MAR00346, EC 3.1.2.2
   H2O + hexacosenoyl-CoA -> CoA + H+ + ximenic acid  (cytosol)
   Genes: ACOT7 or ACOT2 or BAAT or ACOT4 or ACOT1 or ACOT6 Closed in the default model.

38. MAR00350, EC 3.1.2.2
   H2O + linolenoyl-CoA -> CoA + H+ + linolenate  (cytosol)
   Genes: ACOT7 or ACOT2 or BAAT or ACOT4 or ACOT1 or ACOT6 Closed in the default model.

39. MAR00354, EC 3.1.2.2
   (6Z,9Z,12Z,15Z)-octadecatetraenoyl-CoA + H2O -> CoA + H+ + stearidonic acid  (cytosol)
   Genes: ACOT7 or ACOT2 or BAAT or ACOT4 or ACOT1 or ACOT6 Closed in the default model.

40. MAR00358, EC 3.1.2.2
   (8Z,11Z,14Z,17Z)-eicosatetraenoyl-CoA + H2O -> CoA + H+ + omega-3-arachidonic acid  (cytosol)
   Genes: ACOT7 or ACOT2 or BAAT or ACOT4 or ACOT1 or ACOT6 Closed in the default model.

41. MAR00362, EC 3.1.2.2
   (5Z,8Z,11Z,14Z,17Z)-eicosapentaenoyl-CoA + H2O -> CoA + EPA + H+  (cytosol)
   Genes: ACOT7 or ACOT2 or BAAT or ACOT4 or ACOT1 or ACOT6 Closed in the default model.

42. MAR00366, EC 3.1.2.2
   (7Z,10Z,13Z,16Z,19Z)-docosapentaenoyl-CoA + H2O -> CoA + DPA + H+  (cytosol)
   Genes: ACOT7 or ACOT2 or BAAT or ACOT4 or ACOT1 or ACOT6 Closed in the default model.

43. MAR00370, EC 3.1.2.2
   (9Z,12Z,15Z,18Z,21Z)-tetracosapentaenoyl-CoA + H2O -> (9Z,12Z,15Z,18Z,21Z)-TPA + CoA + H+  (cytosol)
   Genes: ACOT7 or ACOT2 or BAAT or ACOT4 or ACOT1 or ACOT6 Closed in the default model.

44. MAR00374, EC 3.1.2.2
   (6Z,9Z,12Z,15Z,18Z,21Z)-tetracosahexaenoyl-CoA + H2O -> (6Z,9Z,12Z,15Z,18Z,21Z)-THA + CoA + H+  (cytosol)
   Genes: ACOT7 or ACOT2 or BAAT or ACOT4 or ACOT1 or ACOT6 Closed in the default model.

45. MAR00378, EC 3.1.2.2
   (4Z,7Z,10Z,13Z,16Z,19Z)-docosahexaenoyl-CoA + H2O -> CoA + DHA + H+  (cytosol)
   Genes: ACOT7 or ACOT2 or BAAT or ACOT4 or ACOT1 or ACOT6 Closed in the default model.

46. MAR00382, EC 3.1.2.2
   (11Z,14Z,17Z)-eicosatrienoyl-CoA + H2O -> (11Z,14Z,17Z)-eicosatrienoic acid + CoA + H+  (cytosol)
   Genes: ACOT7 or ACOT2 or BAAT or ACOT4 or ACOT1 or ACOT6 Closed in the default model.

47. MAR00386, EC 3.1.2.2
   13,16,19-docosatrienoyl-CoA + H2O -> 13,16,19-docosatrienoic acid + CoA + H+  (cytosol)
   Genes: ACOT7 or ACOT2 or BAAT or ACOT4 or ACOT1 or ACOT6 Closed in the default model.

48. MAR00390, EC 3.1.2.2
   10,13,16,19-docosatetraenoyl-CoA + H2O -> 10,13,16,19-docosatetraenoic acid + CoA + H+  (cytosol)
   Genes: ACOT7 or ACOT2 or BAAT or ACOT4 or ACOT1 or ACOT6 Closed in the default model.

49. MAR00394, EC 3.1.2.2
   12,15,18,21-tetracosatetraenoyl-CoA + H2O -> 12,15,18,21-tetracosatetraenoic acid + CoA + H+  (cytosol)
   Genes: ACOT7 or ACOT2 or BAAT or ACOT4 or ACOT1 or ACOT6 Closed in the default model.

50. MAR00398, EC 3.1.2.2
   H2O + linoleoyl-CoA -> CoA + H+ + linoleate  (cytosol)
   Genes: ACOT7 or ACOT2 or BAAT or ACOT4 or ACOT1 or ACOT6 Closed in the default model.

51. MAR00402, EC 3.1.2.2
   gamma-linolenoyl-CoA + H2O -> CoA + gamma-linolenate + H+  (cytosol)
   Genes: ACOT7 or ACOT2 or BAAT or ACOT4 or ACOT1 or ACOT6 Closed in the default model.

52. MAR00406, EC 3.1.2.2
   dihomo-gamma-linolenoyl-CoA + H2O -> CoA + dihomo-gamma-linolenate + H+  (cytosol)
   Genes: ACOT7 or ACOT2 or BAAT or ACOT4 or ACOT1 or ACOT6 Closed in the default model.

53. MAR00410, EC 3.1.2.2
   arachidonyl-CoA + H2O -> arachidonate + CoA + H+  (cytosol)
   Genes: ACOT7 or ACOT2 or BAAT or ACOT4 or ACOT1 or ACOT6 Closed in the default model.

54. MAR00414, EC 3.1.2.2
   (7Z,10Z,13Z,16Z)-docosatetraenoyl-CoA + H2O -> adrenic acid + CoA + H+  (cytosol)
   Genes: ACOT7 or ACOT2 or BAAT or ACOT4 or ACOT1 or ACOT6 Closed in the default model.

55. MAR00418, EC 3.1.2.2
   (9Z,12Z,15Z,18Z)-tetracosatetraenoyl-CoA + H2O -> (9Z,12Z,15Z,18Z)-TTA + CoA + H+  (cytosol)
   Genes: ACOT7 or ACOT2 or BAAT or ACOT4 or ACOT1 or ACOT6 Closed in the default model.

56. MAR00422, EC 3.1.2.2
   (6Z,9Z,12Z,15Z,18Z)-tetracosapentaenoyl-CoA + H2O -> (6Z,9Z,12Z,15Z,18Z)-TPA + CoA + H+  (cytosol)
   Genes: ACOT7 or ACOT2 or BAAT or ACOT4 or ACOT1 or ACOT6 Closed in the default model.

57. MAR00426, EC 3.1.2.2
   (4Z,7Z,10Z,13Z,16Z)-docosapentaenoyl-CoA + H2O -> (4Z,7Z,10Z,13Z,16Z)-DPA + CoA + H+  (cytosol)
   Genes: ACOT7 or ACOT2 or BAAT or ACOT4 or ACOT1 or ACOT6 Closed in the default model.

58. MAR00430, EC 3.1.2.2
   (11Z,14Z)-eicosadienoyl-CoA + H2O -> (11Z,14Z)-eicosadienoic acid + CoA + H+  (cytosol)
   Genes: ACOT7 or ACOT2 or BAAT or ACOT4 or ACOT1 or ACOT6 Closed in the default model.

59. MAR00434, EC 3.1.2.2
   (13Z,16Z)-docosadienoyl-CoA + H2O -> (13Z,16Z)-docosadienoic acid + CoA + H+  (cytosol)
   Genes: ACOT7 or ACOT2 or BAAT or ACOT4 or ACOT1 or ACOT6 Closed in the default model.

60. MAR00438, EC 3.1.2.2
   10,13,16-docosatrienoyl-CoA + H2O -> 10,13,16-docosatriynoic acid + CoA + H+  (cytosol)
   Genes: ACOT7 or ACOT2 or BAAT or ACOT4 or ACOT1 or ACOT6 Closed in the default model.

61. MAR03475, EC 3.1.2.27
   acetyl-CoA + H2O -> acetate + CoA + H+  (peroxisome)
   Genes: ACOT8
   Evidence: PMID 10092594, 16756494

62. MAR03477
   formyl-CoA + H2O -> CoA + formate + H+  (cytosol)
   Evidence: PMID 9166898

Genes: ACOT7, ACOT2, ACOT9, BAAT, ACOT4, ACOT1, ACOT6, ACOT8